AGORA2 Clostridium difficile NAP08: Drug metabolism
Organism: Clostridium difficile NAP08
10 reactions and 5 genes.

- 5,6-Dihydro-5-fluorouracil + NADP+ <=> 5-Fluorouracil + H+ + NADPH in the cytosol. Dihydrouracil Dehydrogenase (NADP) (5,6-dihydro-fluorouracil), encoded by 525259.3.1610.peg.
- Balsalazide + 2 H+ + 2 NADH <=> 5-Aminosalicylic Acid (Mesalamine) + 4-Aminobenzoyl-Beta-Alanine + 2 NAD+ in the cytosol. Balsalazide Microbiota azo-reduction (NAD), encoded by 525259.3.2937_3.peg.
- 2 H+ + 2 NADH + Olsalazine <=> 2 5-Aminosalicylic Acid (Mesalamine) + 2 NAD+ in the cytosol. Olsalazine Microbiota azo-reduction (NAD), encoded by 525259.3.2937_3.peg.
- 3 H+ + 2 NADH + Sulfasalazine <=> 5-Aminosalicylic Acid (Mesalamine) + 2 NAD+ + Sulfapyridine in the cytosol. Sulfasalazine Microbiota azo-reduction (NAD), encoded by 525259.3.2937_3.peg.
- Chloramphenicol + H+ + NADPH <=> H2O + NADP+ + Nitrosochloramphenicol in the cytosol. Chloramphenicol Microbiota nitroreduction, encoded by 525259.3.1683.peg or 525259.3.1791.peg.
- Clonazepam + 3 H+ + 3 NADPH <=> 7-Aminoclonazepam + 2 H2O + 3 NADP+ in the cytosol. Clonazepam Microbiota nitroreduction, encoded by 525259.3.1683.peg or 525259.3.1791.peg.
- Gemcitabine + H2O + H+ => 2,2-Difluorodeoxyuridine + Ammonium in the cytosol. Cytidine Deaminase (Gemcitabine), encoded by 525259.3.891.peg.
- 5 H+ + 5 NADH + Neoprontosil + 2 Ammonium <=> 4 H2O + 5 NAD+ + 3 Sulfanilamide in the cytosol. Neoprontosil Microbiota azo-reduction (NAD), encoded by 525259.3.2937_3.peg.
- 2 H+ + 2 NADH + Prontosil <=> 2 NAD+ + Sulfanilamide + 1,2,4-Triaminobenzene in the cytosol. Prontosil Microbiota azo-reduction (NAD), encoded by 525259.3.2937_3.peg.
- 3 H+ + 3 NADPH + Nitrazepam, Benzalin, Neozepam <=> 7-Amino Nitrozepam + 2 H2O + 3 NADP+ in the cytosol. Nitrazepam Microbiota nitroreduction, encoded by 525259.3.1683.peg or 525259.3.1791.peg.

Genes: 525259.3.1610.peg, 525259.3.2937_3.peg, 525259.3.1683.peg, 525259.3.1791.peg, 525259.3.891.peg